Generated by homology with MetaCyc database (JunGeng/Microbiota-D3): queuosine biosynthesis
Organism: Bacteroides thetaiotaomicron
3 reactions and 4 genes.

- preQ1 + 16S rRNA guanine => guanine + a 7-aminomethyl-7-deazaguanine at position 34 of a tRNA containing GUN anticodon in the system. tRNA-guanine transglycosylase (EC 2.4.2.29), encoded by NP_809748.1.
- S-Adenosyl-L-methionine + a 7-aminomethyl-7-deazaguanine at position 34 of a tRNA containing GUN anticodon => adenine + L-methionine + H+ + a tRNA epoxyqueuosine in the system. tRNA preQ134 S-adenosylmethionine ribosyltransferase-isomerase (EC 2.4.99.17), encoded by NP_812126.1 or NP_812884.1.
- A(H2) + a tRNA epoxyqueuosine => an oxidized electron carrier + H2O + a queuosine34 in tRNA in the system. epoxyqueuosine reductase (EC 1.17.99.6), encoded by NP_812157.1.